1496.16373.PATRIC.KEGGprot.bhi (csbl/cdifficile_diet_interactions): Glycerophospholipid metabolism
Organism: an organism or community that the file does not name
13 reactions and 20 genes.
The model file names no subsystems; reactions are grouped by the subsystem or pathway that their identifiers have in BiGG, VMH, KEGG or MetaCyc, so a group may be only a fragment of its pathway.
Gene identifiers with a prefix, such as cdf:CD630_14020, appear to be sequence matches in KEGG and can belong to other species.

1. Glycerophosphodiester phosphodiesterase (Glycerophosphoethanolamine) (rxn29959_c), EC 3.1.4.2, 3.1.4.46
   Glycerophosphoethanolamine + H2O -> H+ + Glycerol-3-phosphate + Aminoethanol  (cytosol)
   Genes: cdf:CD630_14020 or bcf:bcf_13095 or mana:MAMMFC1_04217 or cdf:CD630_16660

2. CDPdiacylglycerol:sn-glycerol-3-phosphate 3-phosphatidyltransferase (rxn06045_c), EC 2.7.8.5
   CDP-diacylglycerol + Glycerol-3-phosphate <-> CMP + H+ + Phosphatidylglycerophosphate  (cytosol)
   Genes: cdf:CD630_13270 or hru:Halru_2656

3. Phosphatidylglycerophosphate phosphohydrolase (rxn06080_c), EC 3.1.3.27
   Phosphatidylglycerophosphate + H2O <-> Phosphate + Phosphatidylglycerol  (cytosol)
   Genes: pib:BBD41_25135

4. cardiolipin synthase (rxn07267_c), EC 2.7.8.-
   2 Phosphatidylglycerol <-> Cardiolipin + Glycerol  (cytosol)
   Genes: caba:SBC2_45820 or anr:Ana3638_18280 or cdf:CD630_01920 or xph:XppCFBP6546_13635 or cdf:CD630_34040

5. 1.1.1.8-RXN (rxn37873_c), EC 1.1.1.94
   NAD + Glycerol-3-phosphate <-> NADH + H+ + Glycerone-phosphate  (cytosol)
   Genes: pdc:CDIF630_02884

6. Glycerol-3-Phosphate Dehydrogenase (Nad(P)+)-(Nadp) (rxn31786_c), EC 1.1.1.94
   NADP + Glycerol-3-phosphate <-> NADPH + H+ + Glycerone-phosphate  (cytosol)
   Genes: pdc:CDIF630_02884

7. CTP:sn-glycerol-3-phosphate cytidylyltransferase (rxn00621_c), EC 2.7.7.39
   CTP + Glycerol-3-phosphate <-> CDPglycerol + PPi  (cytosol)

8. Ethanolamine Ammonia-Lyase (Acetaldehyde-Forming) (rxn00539_c), EC 4.3.1.7
   Aminoethanol -> Acetaldehyde + NH3  (cytosol)
   Genes: cdf:CD630_19120 or cdf:CD630_19130 or cdf:CD630_19140

9. Phosphatidylethanolamine phosphatidohydrolase (rxn06086_c), EC 3.1.4.4
   H2O + Phosphatidylethanolamine <-> H+ + Aminoethanol + 1,2-diacyl-sn-glycerol 3-phosphate  (cytosol)
   Genes: dex:HWD60_04795

10. Phosphatidylcholine phosphatidohydrolase (rxn05963_c), EC 3.1.4.4
   Lecithin + H2O <-> H+ + Choline + 1,2-diacyl-sn-glycerol 3-phosphate  (cytosol)
   Genes: dex:HWD60_04795

11. CTP:phosphatidate cytidyltransferase (rxn06043_c), EC 2.7.7.41
   CTP + 1,2-diacyl-sn-glycerol 3-phosphate <-> PPi + CDP-diacylglycerol  (cytosol)
   Genes: cdf:CD630_21350

12. Sn-Glycero-3-Phosphocholine Glycerophosphohydrolase (rxn33398_c), EC 3.1.4.2, 3.1.4.46
   Glycerophosphocholine + H2O -> Choline + H+ + Glycerol-3-phosphate  (cytosol)
   Genes: cdf:CD630_14020 or bcf:bcf_13095 or mana:MAMMFC1_04217 or cdf:CD630_16660

13. Phsophatidyl-L-serine carboxy-lyase (rxn06090_c), EC 4.1.1.65
   ps_BS + H+ <-> Phosphatidylethanolamine + CO2  (cytosol)
   Genes: lbl:LBL_1850 or lbj:LBJ_1632